Pathway: Arginine biosynthesis - Candidatus Endomicrobiellum trichonymphae Rs-D17
KEGG pathway eti00220
Organism: Candidatus Endomicrobiellum trichonymphae Rs-D17 (Prokaryotes > Bacteria > Elusimicrobiota > Endomicrobiellum)
The steps and any description are KEGG's general ones. This genome's genes are matched to them by orthology.
Only part of this genome's gene assignments is listed here.
Class: Metabolism > Amino acid metabolism

## Ornithine biosynthesis, glutamate => ornithine (module M00028, complete in this genome)
Step 1: L-Glutamate => N-Acetyl-L-glutamate. Acetyl-CoA + L-Glutamate <=> CoA + N-Acetyl-L-glutamate (R00259, EC 2.3.1.1). Catalysed by amino-acid N-acetyltransferase: RSTT_327; glutamate N-acetyltransferase / amino-acid N-acetyltransferase: argJ (RSTT_633).
Step 2: N-Acetyl-L-glutamate => N-Acetyl-L-glutamate 5-phosphate. ATP + N-Acetyl-L-glutamate <=> ADP + N-Acetyl-L-glutamate 5-phosphate (R02649, EC 2.7.2.8). Catalysed by acetylglutamate kinase: argB (RSTT_530).
Step 3: N-Acetyl-L-glutamate 5-phosphate => N-Acetyl-L-glutamate 5-semialdehyde. N-Acetyl-L-glutamate 5-semialdehyde + Orthophosphate + NADP+ <=> N-Acetyl-L-glutamate 5-phosphate + NADPH + H+ (R03443, EC 1.2.1.38). Catalysed by N-acetyl-gamma-glutamyl-phosphate reductase: argC (RSTT_634).
Step 4: N-Acetyl-L-glutamate 5-semialdehyde => N-Acetylornithine. N-Acetylornithine + 2-Oxoglutarate <=> N-Acetyl-L-glutamate 5-semialdehyde + L-Glutamate (R02283, EC 2.6.1.11). Catalysed by acetylornithine/N-succinyldiaminopimelate aminotransferase: argD (RSTT_529).
Step 5: N-Acetylornithine <=> L-Ornithine. N-Acetylornithine + L-Glutamate <=> L-Ornithine + N-Acetyl-L-glutamate (R02282, EC 2.3.1.35). Catalysed by glutamate N-acetyltransferase / amino-acid N-acetyltransferase: argJ.

## Arginine biosynthesis, ornithine => arginine (module M00844, complete in this genome)
Step 1: Carbamoyl phosphate + L-Ornithine => L-Citrulline. Carbamoyl phosphate + L-Ornithine <=> Orthophosphate + L-Citrulline (R01398, EC 2.1.3.3). Catalysed by ornithine carbamoyltransferase: argF (RSTT_119).
Step 2: L-Citrulline + L-Aspartate => N-(L-Arginino)succinate. ATP + L-Citrulline + L-Aspartate <=> AMP + Diphosphate + N-(L-Arginino)succinate (R01954, EC 6.3.4.5). Catalysed by argininosuccinate synthase: argG (RSTT_528).
Step 3: N-(L-Arginino)succinate => L-Arginine + Fumarate. N-(L-Arginino)succinate <=> Fumarate + L-Arginine (R01086, EC 4.3.2.1). Catalysed by argininosuccinate lyase: argH (RSTT_605).

## Further reactions
  L-Glutamine => Carbamoyl phosphate. 2 ATP + L-Glutamine + HCO3- + H2O <=> 2 ADP + Orthophosphate + L-Glutamate + Carbamoyl phosphate (R00575, EC 6.3.5.5). Catalysed by carbamoyl-phosphate synthase large subunit: carB (RSTT_143); carbamoyl-phosphate synthase small subunit: carA (RSTT_141).
  L-Glutamine => Ammonia. L-Glutamine + H2O <=> L-Glutamate + Ammonia (R00256, EC 3.5.1.2, 6.3.5.5). Catalysed by carbamoyl-phosphate synthase large subunit: carB; carbamoyl-phosphate synthase small subunit: carA; phosphoribosylformylglycinamidine synthase subunit PurQ / glutaminase: purQ (RSTT_710).
  2-Oxoglutarate => L-Glutamate. L-Aspartate + 2-Oxoglutarate <=> Oxaloacetate + L-Glutamate (R00355, EC 2.6.1.1). Catalysed by aspartate aminotransferase: aat (RSTT_503).

## Modules complete in this genome
  Ornithine biosynthesis, glutamate => ornithine (M00028)
  Arginine biosynthesis, ornithine => arginine (M00844)
